Nitrogen metabolism in Collinsella stercoris DSM 13279
Subsystem of . (ModelSEED/MicrobiomeNotebooks), a genome-scale metabolic model of Collinsella stercoris DSM 13279. It holds 3 reactions.
The model file names no subsystems; reactions are grouped by the subsystem or pathway that their identifiers have in BiGG, VMH, KEGG or MetaCyc, so a group may be only a fragment of its pathway.

1. carbamate hydro-lyase (rxn05064_c0), EC 3.5.1.110, 4.2.1.104
   2 H+ + Carbamate → CO2 + NH3  (cytosol)

2. carbonate hydro-lyase (carbon-dioxide-forming) (rxn00102_c0), EC 4.2.1.1
   H2O + CO2 → H+ + H2CO3  (cytosol)

3. ammonia:ferricytochrome-c oxidoreductase (rxn03978_c0), EC 1.7.2.2
   2 H2O + NH3 + 6 Cytochrome c3+ → 8 H+ + Nitrite + 6 Cytochrome c2+  (cytosol)